A KEGG organism pathway
Organism: Dickeya solani IPO 2222 (Prokaryotes > Bacteria > Enterobacteria > Dickeya) (part 4 of 9)
Projected from a reference pathway through KEGG orthologs, so not all of it need apply to this organism.

[Reaction sequence 33]
Step 4: N-Acetyl-L-glutamate 5-semialdehyde <=> N-Acetylornithine. N-Acetylornithine + 2-Oxoglutarate <=> N-Acetyl-L-glutamate 5-semialdehyde + L-Glutamate (R02283, EC 2.6.1.11). Catalysed by acetylornithine/N-succinyldiaminopimelate aminotransferase: argD.
Step 5: N-Acetylornithine <=> L-Ornithine. N-Acetylornithine + H2O <=> Acetate + L-Ornithine (R00669, EC 3.5.1.16). Catalysed by acetylornithine deacetylase: A4U42_04025, A4U42_10040.

[Reaction sequence 34]
Step 1: IMP <=> Xanthosine 5'-phosphate. IMP + NAD+ + H2O <=> Xanthosine 5'-phosphate + NADH + H+ (R01130, EC 1.1.1.205). Catalysed by IMP dehydrogenase: A4U42_03065.
Step 2: Xanthosine 5'-phosphate <=> GMP. ATP + Xanthosine 5'-phosphate + Ammonia <=> AMP + Diphosphate + GMP (R01230, EC 6.3.5.2). Catalysed by GMP synthase (glutamine-hydrolysing): A4U42_01765, guaA (A4U42_03060). Alternatively: ATP + Xanthosine 5'-phosphate + L-Glutamine + H2O <=> AMP + Diphosphate + GMP + L-Glutamate (R01231, EC 6.3.5.2). Catalysed by GMP synthase (glutamine-hydrolysing): A4U42_01765, guaA.
Step 3: GMP <=> GDP. ATP + GMP <=> ADP + GDP (R00332, EC 2.7.4.8). Catalysed by guanylate kinase: A4U42_08600.
Step 4: GDP <=> GTP. ATP + GDP <=> ADP + GTP (R00330, EC 2.7.4.6). Catalysed by nucleoside-diphosphate kinase: A4U42_03130.

[Reaction sequence 35]
Step 1: UMP <=> UDP. ATP + UMP <=> ADP + UDP (R00158, EC 2.7.4.22). Catalysed by uridylate kinase: A4U42_13970.
Step 2: UDP <=> UTP. ATP + UDP <=> ADP + UTP (R00156, EC 2.7.4.6). Catalysed by nucleoside-diphosphate kinase: A4U42_03130.
Step 3: UTP <=> CTP. ATP + UTP + Ammonia <=> ADP + Orthophosphate + CTP (R00571, EC 6.3.4.2). Catalysed by CTP synthase: pyrG (A4U42_04555). Alternatively: ATP + UTP + L-Glutamine + H2O <=> ADP + Orthophosphate + CTP + L-Glutamate (R00573, EC 6.3.4.2). Catalysed by CTP synthase: pyrG.
Step 4: CTP <=> CDP. ATP + CDP <=> ADP + CTP (R00570, EC 2.7.4.6). Catalysed by nucleoside-diphosphate kinase: A4U42_03130.

[Reaction sequence 36]
Step 1: D-Glucuronate <=> D-Fructuronate (R01482, EC 5.3.1.12). Catalysed by glucuronate isomerase: A4U42_02555, A4U42_12020.
Step 2: D-Fructuronate <=> D-Mannonate. D-Mannonate + NAD+ <=> D-Fructuronate + NADH + H+ (R02454, EC 1.1.1.57). Catalysed by fructuronate reductase: A4U42_02565, A4U42_12750.
Step 3: D-Mannonate <=> 2-Dehydro-3-deoxy-D-gluconate. D-Mannonate <=> 2-Dehydro-3-deoxy-D-gluconate + H2O (R05606, EC 4.2.1.8). Catalysed by mannonate dehydratase: A4U42_08425; mannonate dehydratase: A4U42_02550.
Step 4: 2-Dehydro-3-deoxy-D-gluconate <=> 2-Dehydro-3-deoxy-6-phospho-D-gluconate. ATP + 2-Dehydro-3-deoxy-D-gluconate <=> ADP + 2-Dehydro-3-deoxy-6-phospho-D-gluconate (R01541, EC 2.7.1.45). Catalysed by 2-dehydro-3-deoxygluconokinase: A4U42_08225.
Step 5: 2-Dehydro-3-deoxy-6-phospho-D-gluconate <=> Pyruvate + D-Glyceraldehyde 3-phosphate. 2-Dehydro-3-deoxy-6-phospho-D-gluconate <=> D-Glyceraldehyde 3-phosphate + Pyruvate (R05605, EC 4.1.2.14). Catalysed by 2-dehydro-3-deoxyphosphogluconate aldolase / (4S)-4-hydroxy-2-oxoglutarate aldolase: A4U42_19080.

[Reaction sequence 37]
Step 1: Sedoheptulose 7-phosphate <=> D-glycero-beta-D-manno-Heptose 7-phosphate (R05645, EC 5.3.1.28). Catalysed by D-sedoheptulose 7-phosphate isomerase: gmhA (A4U42_04160).
Step 2: D-glycero-beta-D-manno-Heptose 7-phosphate <=> D-glycero-beta-D-manno-Heptose 1,7-bisphosphate. ATP + D-glycero-beta-D-manno-Heptose 7-phosphate <=> ADP + D-glycero-beta-D-manno-Heptose 1,7-bisphosphate (R05646, EC 2.7.1.167). Catalysed by D-beta-D-heptose 7-phosphate kinase / D-beta-D-heptose 1-phosphate adenosyltransferase: A4U42_04645.
Step 3: D-glycero-beta-D-manno-Heptose 1,7-bisphosphate <=> D-glycero-beta-D-manno-Heptose 1-phosphate. D-glycero-beta-D-manno-Heptose 1,7-bisphosphate + H2O <=> D-glycero-beta-D-manno-Heptose 1-phosphate + Orthophosphate (R05647, EC 3.1.3.82). Catalysed by D-glycero-D-manno-heptose 1,7-bisphosphate phosphatase: A4U42_04405.
Step 4: D-glycero-beta-D-manno-Heptose 1-phosphate <=> ADP-D-glycero-beta-D-manno-heptose. ATP + D-glycero-beta-D-manno-Heptose 1-phosphate <=> Diphosphate + ADP-D-glycero-beta-D-manno-heptose (R05644, EC 2.7.7.70). Catalysed by D-beta-D-heptose 7-phosphate kinase / D-beta-D-heptose 1-phosphate adenosyltransferase: A4U42_04645.
Step 5: ADP-D-glycero-beta-D-manno-heptose <=> ADP-L-glycero-beta-D-manno-heptose (R05176, EC 5.1.3.20). Catalysed by ADP-L-glycero-D-manno-heptose 6-epimerase: rfaD (A4U42_09945).

[Reaction sequence 38]
Step 1: L-Histidine <=> Urocanate. L-Histidine <=> Urocanate + Ammonia (R01168, EC 4.3.1.3). Catalysed by histidine ammonia-lyase: A4U42_02580, A4U42_02635.
Step 2: Urocanate <=> 4-Imidazolone-5-propanoate. 4-Imidazolone-5-propanoate <=> Urocanate + H2O (R02914, EC 4.2.1.49). Catalysed by urocanate hydratase: A4U42_02575.
Step 3: 4-Imidazolone-5-propanoate <=> N-Formimino-L-glutamate. 4-Imidazolone-5-propanoate + H2O <=> N-Formimino-L-glutamate (R02288, EC 3.5.2.7). Catalysed by imidazolonepropionase: A4U42_02670.
Step 4: N-Formimino-L-glutamate <=> N-Formyl-L-glutamate. N-Formimino-L-glutamate + H2O <=> N-Formyl-L-glutamate + Ammonia (R02286, EC 3.5.3.13). Catalysed by formimidoylglutamate deiminase: A4U42_02665.
Step 5: N-Formyl-L-glutamate <=> L-Glutamate. N-Formyl-L-glutamate + H2O <=> Formate + L-Glutamate (R00525, EC 3.5.1.68). Catalysed by N-formylglutamate deformylase: A4U42_02675.

[Reaction sequence 39]
Step 1: L-Aspartate <=> Iminoaspartate. L-Aspartate + Oxygen <=> Iminoaspartate + Hydrogen peroxide (R00481, EC 1.4.3.16). Catalysed by L-aspartate oxidase: A4U42_03405.
Step 2: Iminoaspartate <=> Quinolinate. Quinolinate + 2 H2O + Orthophosphate <=> Iminoaspartate + Glycerone phosphate (R04292, EC 2.5.1.72). Catalysed by quinolinate synthase: A4U42_15450.
Step 3: Quinolinate <=> Nicotinate D-ribonucleotide. Nicotinate D-ribonucleotide + Diphosphate + CO2 <=> Quinolinate + 5-Phospho-alpha-D-ribose 1-diphosphate (R03348, EC 2.4.2.19). Catalysed by nicotinate-nucleotide pyrophosphorylase (carboxylating): A4U42_05415.
Step 4: Nicotinate D-ribonucleotide <=> Deamino-NAD+. ATP + Nicotinate D-ribonucleotide <=> Diphosphate + Deamino-NAD+ (R03005, EC 2.7.7.1, 2.7.7.18). Catalysed by nicotinate-nucleotide adenylyltransferase: A4U42_15075; HTH-type transcriptional regulator, transcriptional repressor of NAD biosynthesis genes: A4U42_11555.
Step 5: Deamino-NAD+ <=> NAD+. ATP + Deamino-NAD+ + Ammonia <=> AMP + Diphosphate + NAD+ (R00189, EC 6.3.1.5). Catalysed by NAD+ synthase: nadE (A4U42_20370).

[Reaction sequence 40]
Step 1: L-Valine <=> 3-Methyl-2-oxobutanoic acid. Reaction R01214 (A4U42_07735, A4U42_20760), as in step 5 of reaction sequence 7.
Step 2: 3-Methyl-2-oxobutanoic acid <=> 2-Dehydropantoate. 5,10-Methylenetetrahydrofolate + 3-Methyl-2-oxobutanoic acid + H2O <=> Tetrahydrofolate + 2-Dehydropantoate (R01226, EC 2.1.2.11). Catalysed by 3-methyl-2-oxobutanoate hydroxymethyltransferase: panB (A4U42_03585).
Step 3: 2-Dehydropantoate <=> (R)-Pantoate. (R)-Pantoate + NADP+ <=> 2-Dehydropantoate + NADPH + H+ (R02472, EC 1.1.1.169). Catalysed by 2-dehydropantoate 2-reductase: A4U42_14455, A4U42_20845.
Step 4: New starting compound: L-Aspartate <=> beta-Alanine. L-Aspartate <=> beta-Alanine + CO2 (R00489, EC 4.1.1.11). Catalysed by aspartate 1-decarboxylase: A4U42_03595.
Step 5: (R)-Pantoate + beta-Alanine <=> Pantothenate. ATP + (R)-Pantoate + beta-Alanine <=> AMP + Diphosphate + Pantothenate (R02473, EC 6.3.2.1). Catalysed by pantoate--beta-alanine ligase: panC (A4U42_03590).

[Reaction sequence 41]
Step 1: Pantothenate <=> D-4'-Phosphopantothenate. ATP + Pantothenate <=> ADP + D-4'-Phosphopantothenate (R03018, EC 2.7.1.33). Catalysed by type I pantothenate kinase: A4U42_10200.
Step 2: D-4'-Phosphopantothenate <=> (R)-4'-Phosphopantothenoyl-L-cysteine. CTP + D-4'-Phosphopantothenate + L-Cysteine <=> CMP + Diphosphate + (R)-4'-Phosphopantothenoyl-L-cysteine (R04231, EC 6.3.2.5). Catalysed by phosphopantothenoylcysteine decarboxylase / phosphopantothenate---cysteine ligase: A4U42_09865.
Step 3: (R)-4'-Phosphopantothenoyl-L-cysteine <=> Pantetheine 4'-phosphate. (R)-4'-Phosphopantothenoyl-L-cysteine <=> Pantetheine 4'-phosphate + CO2 (R03269, EC 4.1.1.36). Catalysed by phosphopantothenoylcysteine decarboxylase / phosphopantothenate---cysteine ligase: A4U42_09865.
Step 4: Pantetheine 4'-phosphate <=> Dephospho-CoA. ATP + Pantetheine 4'-phosphate <=> Diphosphate + Dephospho-CoA (R03035, EC 2.7.7.3). Catalysed by pantetheine-phosphate adenylyltransferase: coaD (A4U42_09895).
Step 5: Dephospho-CoA <=> CoA. ATP + Dephospho-CoA <=> ADP + CoA (R00130, EC 2.7.1.24). Catalysed by dephospho-CoA kinase: coaE (A4U42_05440).

[Reaction sequence 42]
Step 1: Pimeloyl-[acyl-carrier protein] <=> 8-Amino-7-oxononanoate. Pimeloyl-[acyl-carrier protein] + L-Alanine <=> 8-Amino-7-oxononanoate + Acyl-carrier protein + CO2 (R10124, EC 2.3.1.47). Catalysed by 8-amino-7-oxononanoate synthase: A4U42_17610.
Step 2: New starting compound: Pimeloyl-CoA <=> 8-Amino-7-oxononanoate. Pimeloyl-CoA + L-Alanine <=> 8-Amino-7-oxononanoate + CoA + CO2 (R03210, EC 2.3.1.47). Catalysed by 8-amino-7-oxononanoate synthase: A4U42_17610.
Step 3: 8-Amino-7-oxononanoate <=> 7,8-Diaminononanoate. S-Adenosyl-L-methionine + 8-Amino-7-oxononanoate <=> S-Adenosyl-4-methylthio-2-oxobutanoate + 7,8-Diaminononanoate (R03231, EC 2.6.1.62). Catalysed by adenosylmethionine---8-amino-7-oxononanoate aminotransferase: A4U42_17600.
Step 4: 7,8-Diaminononanoate <=> Dethiobiotin. ATP + 7,8-Diaminononanoate + CO2 <=> ADP + Orthophosphate + Dethiobiotin (R03182, EC 6.3.3.3). Catalysed by dethiobiotin synthetase: bioD (A4U42_17620), A4U42_19600.
Step 5: Dethiobiotin <=> Biotin. Dethiobiotin + Sulfur donor + 2 S-Adenosyl-L-methionine + 2 e- + 2 H+ <=> Biotin + 2 L-Methionine + 2 5'-Deoxyadenosine (R01078, EC 2.8.1.6). Catalysed by biotin synthase: A4U42_17605.

[Reaction sequence 43]
Step 1: D-Galactonate <=> 2-Dehydro-3-deoxy-D-galactonate. D-Galactonate <=> 2-Dehydro-3-deoxy-D-galactonate + H2O (R03033, EC 4.2.1.6). Catalysed by galactonate dehydratase: A4U42_17270.
Step 2: 2-Dehydro-3-deoxy-D-galactonate <=> 2-Dehydro-3-deoxy-6-phospho-D-galactonate. ATP + 2-Dehydro-3-deoxy-D-galactonate <=> ADP + 2-Dehydro-3-deoxy-6-phospho-D-galactonate (R03387, EC 2.7.1.58). Catalysed by 2-dehydro-3-deoxygalactonokinase: A4U42_17260.
Step 3: 2-Dehydro-3-deoxy-6-phospho-D-galactonate <=> D-Glyceraldehyde 3-phosphate. 2-Dehydro-3-deoxy-6-phospho-D-galactonate <=> Pyruvate + D-Glyceraldehyde 3-phosphate (R01064, EC 4.1.2.21). Catalysed by 2-dehydro-3-deoxyphosphogalactonate aldolase: A4U42_17265.
Step 4: D-Glyceraldehyde 3-phosphate <=> 3-Phospho-D-glyceroyl phosphate. Reaction R01061 (A4U42_19205), as in step 6 of reaction sequence 12.
Step 5: 3-Phospho-D-glyceroyl phosphate <=> 3-Phospho-D-glycerate. Reaction R01512 (A4U42_05970), as in step 7 of reaction sequence 12.

[Reaction sequence 44]
Step 1: D-Galacturonate <=> D-Tagaturonate (R01983, EC 5.3.1.12). Catalysed by glucuronate isomerase: A4U42_02555, A4U42_12020.
Step 2: D-Tagaturonate <=> D-Altronate. D-Altronate + NAD+ <=> D-Tagaturonate + NADH + H+ (R02555, EC 1.1.1.58). Catalysed by tagaturonate reductase: A4U42_12025.
Step 3: D-Altronate <=> 2-Dehydro-3-deoxy-D-gluconate. D-Altronate <=> 2-Dehydro-3-deoxy-D-gluconate + H2O (R01540, EC 4.2.1.7). Catalysed by altronate hydrolase: A4U42_12030.
Step 4: 2-Dehydro-3-deoxy-D-gluconate <=> 2-Dehydro-3-deoxy-6-phospho-D-gluconate. Reaction R01541 (A4U42_08225), as in step 4 of reaction sequence 36.
Step 5: 2-Dehydro-3-deoxy-6-phospho-D-gluconate <=> Pyruvate + D-Glyceraldehyde 3-phosphate. Reaction R05605 (A4U42_19080), as in step 5 of reaction sequence 36.

[Reaction sequence 45]
Step 1: D-Glucose 1-phosphate <=> UDP-glucose. UTP + D-Glucose 1-phosphate <=> Diphosphate + UDP-glucose (R00289, EC 2.7.7.9). Catalysed by UTP--glucose-1-phosphate uridylyltransferase: A4U42_15705, A4U42_19285.
Step 2: UDP-glucose <=> Amylose. UDP-glucose + Amylose <=> UDP + Amylose (R00292, EC 2.4.1.11). Catalysed by glycogen synthase: A4U42_15625, A4U42_15630.
Step 3: From the substrate of step 1: D-Glucose 1-phosphate <=> ADP-glucose. ATP + D-Glucose 1-phosphate <=> Diphosphate + ADP-glucose (R00948, EC 2.7.7.27). Catalysed by glucose-1-phosphate adenylyltransferase: glgC (A4U42_07320).
Step 4: ADP-glucose <=> Amylose. ADP-glucose + Amylose <=> ADP + Amylose (R02421, EC 2.4.1.21). Catalysed by starch synthase: glgA (A4U42_07315).
Step 5: Amylose <=> Starch (R02110, EC 2.4.1.18). Catalysed by 1,4-alpha-glucan branching enzyme: A4U42_07330.

[Reaction sequence 46]
Step 1: GTP <=> (8S)-3',8-Cyclo-7,8-dihydroguanosine 5'-triphosphate. GTP + S-Adenosyl-L-methionine + Reduced acceptor <=> (8S)-3',8-Cyclo-7,8-dihydroguanosine 5'-triphosphate + 5'-Deoxyadenosine + L-Methionine + Acceptor (R09394, EC 4.1.99.22). Catalysed by GTP 3',8-cyclase: moaA (A4U42_17650).
Step 2: (8S)-3',8-Cyclo-7,8-dihydroguanosine 5'-triphosphate <=> Precursor Z. (8S)-3',8-Cyclo-7,8-dihydroguanosine 5'-triphosphate + H2O <=> Precursor Z + Diphosphate (R11372, EC 4.6.1.17). Catalysed by cyclic pyranopterin monophosphate synthase: moaC (A4U42_17660).
Step 3: Precursor Z <=> Molybdopterin. Precursor Z + 2 Thiocarboxy-[sulfur-carrier protein] <=> Molybdopterin + 2 Sulfur-carrier protein (R09395, EC 2.8.1.12). Catalysed by molybdopterin synthase catalytic subunit: moaE (A4U42_17670).
Step 4: Molybdopterin <=> Adenylated molybdopterin. ATP + Molybdopterin <=> Diphosphate + Adenylated molybdopterin (R09726, EC 2.7.7.75). Catalysed by molybdopterin adenylyltransferase: A4U42_17655; molybdopterin adenylyltransferase: mogA (A4U42_05840).
Step 5: Adenylated molybdopterin <=> Molybdoenzyme molybdenum cofactor. Adenylated molybdopterin + Molybdate <=> Molybdoenzyme molybdenum cofactor + AMP + H2O (R09735, EC 2.10.1.1). Catalysed by molybdopterin molybdotransferase: A4U42_17565.

[Reaction sequence 47]
Step 1: IMP <=> N6-(1,2-Dicarboxyethyl)-AMP. GTP + IMP + L-Aspartate <=> GDP + Orthophosphate + N6-(1,2-Dicarboxyethyl)-AMP (R01135, EC 6.3.4.4). Catalysed by adenylosuccinate synthase: A4U42_06045.
Step 2: N6-(1,2-Dicarboxyethyl)-AMP <=> AMP. N6-(1,2-Dicarboxyethyl)-AMP <=> Fumarate + AMP (R01083, EC 4.3.2.2). Catalysed by adenylosuccinate lyase: A4U42_07545, A4U42_20470.
Step 3: AMP <=> ADP. ATP + AMP <=> 2 ADP (R00127, EC 2.7.4.3). Catalysed by adenylate kinase: adk (A4U42_14700).
Step 4: ADP <=> ATP. ATP + NDP <=> ADP + Nucleoside triphosphate (R00331, EC 2.7.4.6). Catalysed by nucleoside-diphosphate kinase: A4U42_03130.

[Reaction sequence 48]
Step 1: D-Ribulose 5-phosphate <=> D-Arabinose 5-phosphate. D-Arabinose 5-phosphate <=> D-Ribulose 5-phosphate (R01530, EC 5.3.1.13). Catalysed by arabinose-5-phosphate isomerase: A4U42_10675.
Step 2: D-Arabinose 5-phosphate <=> 3-Deoxy-D-manno-octulosonate 8-phosphate. 3-Deoxy-D-manno-octulosonate 8-phosphate + Orthophosphate <=> Phosphoenolpyruvate + D-Arabinose 5-phosphate + H2O (R03254, EC 2.5.1.55). Catalysed by 2-dehydro-3-deoxyphosphooctonate aldolase (KDO 8-P synthase): A4U42_19895.
Step 3: 3-Deoxy-D-manno-octulosonate 8-phosphate <=> 3-Deoxy-D-manno-octulosonate. 3-Deoxy-D-manno-octulosonate 8-phosphate + H2O <=> 3-Deoxy-D-manno-octulosonate + Orthophosphate (R03350, EC 3.1.3.45). Catalysed by 3-deoxy-D-manno-octulosonate 8-phosphate phosphatase (KDO 8-P phosphatase): A4U42_10670.
Step 4: 3-Deoxy-D-manno-octulosonate <=> CMP-3-deoxy-D-manno-octulosonate. CTP + 3-Deoxy-D-manno-octulosonate <=> Diphosphate + CMP-3-deoxy-D-manno-octulosonate (R03351, EC 2.7.7.38). Catalysed by 3-deoxy-manno-octulosonate cytidylyltransferase (CMP-KDO synthetase): A4U42_18795.

[Reaction sequence 49]
Step 1: Sulfate <=> Adenylyl sulfate. ATP + Sulfate <=> Diphosphate + Adenylyl sulfate (R00529, EC 2.7.7.4). Catalysed by sulfate adenylyltransferase subunit 1: cysN (A4U42_04485); sulfate adenylyltransferase subunit 2: A4U42_04490.
Step 2: Adenylyl sulfate <=> 3'-Phosphoadenylyl sulfate. ATP + Adenylyl sulfate <=> ADP + 3'-Phosphoadenylyl sulfate (R00509, EC 2.7.1.25). Catalysed by adenylylsulfate kinase: A4U42_04480.
Step 3: 3'-Phosphoadenylyl sulfate <=> Sulfite. Thioredoxin + 3'-Phosphoadenylyl sulfate <=> Thioredoxin disulfide + Sulfite + Adenosine 3',5'-bisphosphate (R02021, EC 1.8.4.8). Catalysed by phosphoadenosine phosphosulfate reductase: A4U42_04500.
Step 4: Sulfite <=> Hydrogen sulfide. Hydrogen sulfide + 3 NADP+ + 3 H2O <=> Sulfite + 3 NADPH + 3 H+ (R00858, EC 1.8.1.2). Catalysed by sulfite reductase (NADPH) flavoprotein alpha-component: cysJ (A4U42_04510); sulfite reductase (NADPH) hemoprotein beta-component: A4U42_04505.

[Reaction sequence 50]
Step 1: Glycine + Lipoylprotein <=> [Protein]-S8-aminomethyldihydrolipoyllysine + CO2 (R03425, EC 1.4.4.2). Catalysed by glycine cleavage system P protein (glycine dehydrogenase): A4U42_12485.
Step 2: [Protein]-S8-aminomethyldihydrolipoyllysine + Tetrahydrofolate <=> Dihydrolipoylprotein + 5,10-Methylenetetrahydrofolate + Ammonia (R04125, EC 2.1.2.10). Catalysed by glycine cleavage system T protein (aminomethyltransferase): gcvT (A4U42_12475).
Step 3: Dihydrolipoylprotein <=> Lipoylprotein. Dihydrolipoylprotein + NAD+ <=> Lipoylprotein + NADH + H+ (R03815, EC 1.8.1.4). Catalysed by dihydrolipoyl dehydrogenase: A4U42_05375.
Step 4: From the substrate of step 2: Glycine + Tetrahydrofolate <=> Ammonia + 5,10-Methylenetetrahydrofolate. Glycine + Tetrahydrofolate + NAD+ <=> 5,10-Methylenetetrahydrofolate + Ammonia + CO2 + NADH + H+ (R01221, EC 1.4.1.27). Catalysed by glycine cleavage system P protein (glycine dehydrogenase): A4U42_12485; dihydrolipoyl dehydrogenase: A4U42_05375; glycine cleavage system T protein (aminomethyltransferase): gcvT; glycine cleavage system H protein: A4U42_12480.

[Reaction sequence 51]
Step 1: D-Galactose <=> alpha-D-Galactose (R10619, EC 5.1.3.3). Catalysed by aldose 1-epimerase: galM (A4U42_15500).
Step 2: alpha-D-Galactose <=> alpha-D-Galactose 1-phosphate. ATP + alpha-D-Galactose <=> ADP + alpha-D-Galactose 1-phosphate (R01092, EC 2.7.1.6). Catalysed by galactokinase: A4U42_15505.
Step 3: alpha-D-Galactose 1-phosphate + UDP-glucose <=> UDP-alpha-D-galactose + D-Glucose 1-phosphate. UDP-glucose + alpha-D-Galactose 1-phosphate <=> D-Glucose 1-phosphate + UDP-alpha-D-galactose (R00955, EC 2.7.7.12). Catalysed by UDPglucose--hexose-1-phosphate uridylyltransferase: A4U42_15510.
Step 4: UDP-alpha-D-galactose <=> UDP-glucose. UDP-glucose <=> UDP-alpha-D-galactose (R00291, EC 5.1.3.2). Catalysed by UDP-glucose 4-epimerase: A4U42_15515.

[Reaction sequence 52]
Step 1: 3-Methyl-2-oxobutanoic acid + Acetyl-CoA <=> alpha-Isopropylmalate. alpha-Isopropylmalate + CoA <=> Acetyl-CoA + 3-Methyl-2-oxobutanoic acid + H2O (R01213, EC 2.3.3.13). Catalysed by 2-isopropylmalate synthase: A4U42_05575.
Step 2: alpha-Isopropylmalate => (2R,3S)-3-Isopropylmalate. alpha-Isopropylmalate <=> 2-Isopropylmaleate + H2O (R03968, EC 4.2.1.33). Catalysed by 3-isopropylmalate/(R)-2-methylmalate dehydratase large subunit: A4U42_05585; 3-isopropylmalate/(R)-2-methylmalate dehydratase small subunit: leuD (A4U42_05590). Then: (2R,3S)-3-Isopropylmalate <=> 2-Isopropylmaleate + H2O (R04001, EC 4.2.1.33). Catalysed by 3-isopropylmalate/(R)-2-methylmalate dehydratase large subunit: A4U42_05585; 3-isopropylmalate/(R)-2-methylmalate dehydratase small subunit: leuD.
Step 3: (2R,3S)-3-Isopropylmalate <=> 4-Methyl-2-oxopentanoate. (2R,3S)-3-Isopropylmalate + NAD+ <=> (2S)-2-Isopropyl-3-oxosuccinate + NADH + H+ (R04426, EC 1.1.1.85). Catalysed by 3-isopropylmalate dehydrogenase: A4U42_05580. Then: 4-Methyl-2-oxopentanoate + CO2 <=> (2S)-2-Isopropyl-3-oxosuccinate (R01652). Non-enzymatic.

[Reaction sequence 53 (genes listed for only part of it)]
Step 1: Acetyl-CoA <=> Malonyl-CoA. ATP + Acetyl-CoA + HCO3- <=> ADP + Orthophosphate + Malonyl-CoA (R00742, EC 6.4.1.2). Catalysed by acetyl-CoA carboxylase, biotin carboxylase subunit: A4U42_10515, A4U42_17915; acetyl-CoA carboxylase carboxyl transferase subunit alpha: A4U42_14040; acetyl-CoA carboxylase carboxyl transferase subunit beta: A4U42_02025; acetyl-CoA carboxylase biotin carboxyl carrier protein: A4U42_10520, A4U42_17910.
Step 2: Malonyl-CoA <=> Malonyl-[acyl-carrier protein]. Malonyl-CoA + Acyl-carrier protein <=> CoA + Malonyl-[acyl-carrier protein] (R01626, EC 2.3.1.39). Catalysed by [acyl-carrier-protein] S-malonyltransferase: A4U42_00995.
Step 3: From the substrate of step 1: Acetyl-CoA <=> Acetyl-[acyl-carrier protein]. Reaction R01624. No gene is listed for this step.
Step 4: Acetyl-[acyl-carrier protein] + Malonyl-[acyl-carrier protein] <=> Acetoacetyl-[acp]. Reaction R04355 (A4U42_02055, A4U42_08935, A4U42_00980, A4U42_08950), as in step 1 of reaction sequence 1.
* Alternative to steps 3-4: Acetyl-CoA + Malonyl-[acyl-carrier protein] <=> Acetoacetyl-[acp]. Acetyl-CoA + Malonyl-[acyl-carrier protein] <=> Acetoacetyl-[acp] + CoA + CO2 (R10707, EC 2.3.1.180). Catalysed by 3-oxoacyl-[acyl-carrier-protein] synthase III: A4U42_01000, A4U42_09600, A4U42_09615, A4U42_18220.

[Reaction sequence 54]
Step 1: Pyruvate + Thiamin diphosphate => 2-(alpha-Hydroxyethyl)thiamine diphosphate. Pyruvate + Thiamin diphosphate <=> 2-(alpha-Hydroxyethyl)thiamine diphosphate + CO2 (R00014, EC 1.2.4.1, 2.2.1.6). Catalysed by pyruvate dehydrogenase E1 component: aceE (A4U42_05385); acetolactate synthase I/II/III large subunit: A4U42_05565, A4U42_05630, A4U42_07745, A4U42_12465; acetolactate synthase I/III small subunit: ilvH, A4U42_05635; acetolactate synthase II small subunit: ilvM.
Step 2: 2-(alpha-Hydroxyethyl)thiamine diphosphate + Enzyme N6-(lipoyl)lysine <=> [Dihydrolipoyllysine-residue acetyltransferase] S-acetyldihydrolipoyllysine + Thiamin diphosphate (R03270, EC 1.2.4.1). Catalysed by pyruvate dehydrogenase E1 component: aceE.
Step 3: [Dihydrolipoyllysine-residue acetyltransferase] S-acetyldihydrolipoyllysine => Acetyl-CoA + Enzyme N6-(dihydrolipoyl)lysine. Acetyl-CoA + Enzyme N6-(dihydrolipoyl)lysine <=> CoA + [Dihydrolipoyllysine-residue acetyltransferase] S-acetyldihydrolipoyllysine (R02569, EC 2.3.1.12). Catalysed by pyruvate dehydrogenase E2 component (dihydrolipoyllysine-residue acetyltransferase): aceF (A4U42_05380).
* Alternative to steps 1-3: Pyruvate <=> Acetyl-CoA. Pyruvate + CoA + NAD+ <=> Acetyl-CoA + CO2 + NADH + H+ (R00209, EC 1.2.1.104). Catalysed by pyruvate dehydrogenase E1 component: aceE; dihydrolipoyl dehydrogenase: A4U42_05375; pyruvate dehydrogenase E2 component (dihydrolipoyllysine-residue acetyltransferase): aceF. Alternatively: 2 Reduced ferredoxin + Acetyl-CoA + CO2 + 2 H+ <=> 2 Oxidized ferredoxin + Pyruvate + CoA (R01196, EC 1.2.7.1). Catalysed by pyruvate-ferredoxin/flavodoxin oxidoreductase: A4U42_06370, A4U42_12775. Alternatively: Pyruvate + CoA + Oxidized flavodoxin <=> Acetyl-CoA + CO2 + Reduced flavodoxin (R10866, EC 1.2.8.1). Catalysed by pyruvate-ferredoxin/flavodoxin oxidoreductase: A4U42_06370, A4U42_12775.
Step 4: Enzyme N6-(dihydrolipoyl)lysine <=> Enzyme N6-(lipoyl)lysine. Reaction R07618 (A4U42_05375), as in step 6 of reaction sequence 4.

[Reaction sequence 55]
Step 1: D-Glucose 1-phosphate <=> dTDP-glucose. dTTP + D-Glucose 1-phosphate <=> Diphosphate + dTDP-glucose (R02328, EC 2.7.7.24). Catalysed by glucose-1-phosphate thymidylyltransferase: A4U42_15655.
Step 2: dTDP-glucose <=> dTDP-4-oxo-6-deoxy-D-glucose. dTDP-glucose <=> dTDP-4-oxo-6-deoxy-D-glucose + H2O (R06513, EC 4.2.1.46). Catalysed by dTDP-glucose 4,6-dehydratase: A4U42_15650.
Step 3: dTDP-4-oxo-6-deoxy-D-glucose <=> dTDP-4-dehydro-beta-L-rhamnose (R06514, EC 5.1.3.13). Catalysed by dTDP-4-dehydrorhamnose 3,5-epimerase: A4U42_15660.
Step 4: dTDP-4-dehydro-beta-L-rhamnose <=> dTDP-L-rhamnose. dTDP-L-rhamnose + NADP+ <=> dTDP-4-dehydro-beta-L-rhamnose + NADPH + H+ (R02777, EC 1.1.1.133). Catalysed by dTDP-4-dehydrorhamnose reductase: A4U42_15665.

[Reaction sequence 56]
Step 1: Octanoyl-[acp] <=> [Lipoyl-carrier protein E2]-N6-octanoyl-L-lysine. Octanoyl-[acp] + Lipoyl-carrier protein E2 <=> [Lipoyl-carrier protein E2]-N6-octanoyl-L-lysine + Acyl-carrier protein (R12427, EC 2.3.1.181). Catalysed by lipoyl(octanoyl) transferase: A4U42_15035.
Step 2: [Lipoyl-carrier protein E2]-N6-octanoyl-L-lysine <=> Enzyme N6-(dihydrolipoyl)lysine. [Lipoyl-carrier protein E2]-N6-octanoyl-L-lysine + [Fe-S] cluster scaffold protein carrying a [4Fe-4S]2+ cluster + 2 S-Adenosyl-L-methionine + 2 Reduced [2Fe-2S] ferredoxin + 8 H+ <=> Enzyme N6-(dihydrolipoyl)lysine + [Fe-S] cluster scaffold protein + 2 Hydrogen sulfide + 4 Fe2+ + 2 L-Methionine + 2 5'-Deoxyadenosine + 2 Oxidized [2Fe-2S] ferredoxin (R12423, EC 2.8.1.8). Catalysed by lipoyl synthase: A4U42_15030.
Step 3: From the substrate of step 1: Octanoyl-[acp] <=> [Glycine cleavage system H]-N6-octanoyl-L-lysine. Octanoyl-[acp] + Glycine cleavage system H <=> [Glycine cleavage system H]-N6-octanoyl-L-lysine + Acyl-carrier protein (R12428, EC 2.3.1.181). Catalysed by lipoyl(octanoyl) transferase: A4U42_15035.
Step 4: [Glycine cleavage system H]-N6-octanoyl-L-lysine <=> Dihydrolipoylprotein. [Glycine cleavage system H]-N6-octanoyl-L-lysine + [Fe-S] cluster scaffold protein carrying a [4Fe-4S]2+ cluster + 2 S-Adenosyl-L-methionine + 2 Reduced [2Fe-2S] ferredoxin + 8 H+ <=> Dihydrolipoylprotein + [Fe-S] cluster scaffold protein + 2 Hydrogen sulfide + 4 Fe2+ + 2 L-Methionine + 2 5'-Deoxyadenosine + 2 Oxidized [2Fe-2S] ferredoxin (R12424, EC 2.8.1.8). Catalysed by lipoyl synthase: A4U42_15030.

[Reaction sequence 57]
Step 1: 5-(2-Hydroxyethyl)-4-methylthiazole <=> 4-Methyl-5-(2-phosphooxyethyl)thiazole. ATP + 5-(2-Hydroxyethyl)-4-methylthiazole <=> ADP + 4-Methyl-5-(2-phosphooxyethyl)thiazole (R04448, EC 2.7.1.50). Catalysed by hydroxyethylthiazole kinase: A4U42_02955.
Step 2: New starting compound: 4-Amino-5-hydroxymethyl-2-methylpyrimidine <=> 4-Amino-2-methyl-5-(phosphooxymethyl)pyrimidine. ATP + 4-Amino-5-hydroxymethyl-2-methylpyrimidine <=> ADP + 4-Amino-2-methyl-5-(phosphooxymethyl)pyrimidine (R03471, EC 2.7.1.49). Catalysed by hydroxymethylpyrimidine/phosphomethylpyrimidine kinase: A4U42_02950.
Step 3: 4-Amino-2-methyl-5-(phosphooxymethyl)pyrimidine <=> 4-Amino-5-hydroxymethyl-2-methylpyrimidine diphosphate. Reaction R04509 (A4U42_02950), as in step 7 of reaction sequence 19.
Step 4: 4-Amino-5-hydroxymethyl-2-methylpyrimidine diphosphate + 4-Methyl-5-(2-phosphooxyethyl)thiazole <=> Thiamin monophosphate. 4-Amino-5-hydroxymethyl-2-methylpyrimidine diphosphate + 4-Methyl-5-(2-phosphooxyethyl)thiazole <=> Diphosphate + Thiamin monophosphate (R03223, EC 2.5.1.3). Catalysed by thiamine-phosphate pyrophosphorylase: A4U42_10340.

[Reaction sequence 58]
Step 1: D-Glucose 1-phosphate <=> dTDP-glucose. Reaction R02328 (A4U42_15655), as in step 1 of reaction sequence 55.
Step 2: dTDP-glucose <=> dTDP-4-oxo-6-deoxy-D-glucose. Reaction R06513 (A4U42_15650), as in step 2 of reaction sequence 55.
Step 3: dTDP-4-oxo-6-deoxy-D-glucose <=> dTDP-4-amino-4,6-dideoxy-D-galactose. dTDP-4-amino-4,6-dideoxy-D-galactose + 2-Oxoglutarate <=> dTDP-4-oxo-6-deoxy-D-glucose + L-Glutamate (R04438, EC 2.6.1.59). Catalysed by dTDP-4-amino-4,6-dideoxygalactose transaminase: A4U42_07610.
Step 4: dTDP-4-amino-4,6-dideoxy-D-galactose <=> dTDP-4-acetamido-4,6-dideoxy-alpha-D-galactose. Acetyl-CoA + dTDP-4-amino-4,6-dideoxy-D-galactose <=> CoA + dTDP-4-acetamido-4,6-dideoxy-alpha-D-galactose (R10142, EC 2.3.1.210). Catalysed by dTDP-4-amino-4,6-dideoxy-D-galactose acyltransferase: A4U42_07615.

[Reaction sequence 59]
Step 1: 3-Phospho-D-glycerate <=> 3-Phosphonooxypyruvate. 3-Phospho-D-glycerate + NAD+ <=> 3-Phosphonooxypyruvate + NADH + H+ (R01513, EC 1.1.1.95). Catalysed by D-3-phosphoglycerate dehydrogenase / 2-oxoglutarate reductase: A4U42_05935, A4U42_13870.
Step 2: 3-Phosphonooxypyruvate <=> O-Phospho-L-serine. O-Phospho-L-serine + 2-Oxoglutarate <=> 3-Phosphonooxypyruvate + L-Glutamate (R04173, EC 2.6.1.52). Catalysed by phosphoserine aminotransferase: A4U42_09210, A4U42_18610.
Step 3: O-Phospho-L-serine <=> L-Serine. O-Phospho-L-serine + H2O <=> L-Serine + Orthophosphate (R00582, EC 3.1.3.3). Catalysed by phosphoserine phosphatase: serB (A4U42_11565).

[Reaction sequence 60]
Step 1: Chorismate <=> Prephenate (R01715, EC 5.4.99.5). Catalysed by chorismate mutase: A4U42_11430; chorismate mutase / prephenate dehydratase: pheA (A4U42_03765); chorismate mutase / prephenate dehydrogenase: tyrA (A4U42_03770).
Step 2: Prephenate <=> Phenylpyruvate. Prephenate <=> Phenylpyruvate + H2O + CO2 (R01373, EC 4.2.1.51, 4.2.1.91). Catalysed by cyclohexadienyl dehydratase: A4U42_05075; chorismate mutase / prephenate dehydratase: pheA.
Step 3: Phenylpyruvate <=> L-Phenylalanine. L-Phenylalanine + 2-Oxoglutarate <=> Phenylpyruvate + L-Glutamate (R00694, EC 2.6.1.1, 2.6.1.57, 2.6.1.9). Catalysed by aspartate aminotransferase: A4U42_02470, A4U42_17215; aspartate aminotransferase: A4U42_00780; histidinol-phosphate aminotransferase: A4U42_18670; aromatic-amino-acid transaminase: A4U42_05095.

[Reaction sequence 61]
Step 1: Chorismate <=> Prephenate. Reaction R01715 (A4U42_11430, pheA, tyrA), as in step 1 of reaction sequence 60.
Step 2: Prephenate <=> 3-(4-Hydroxyphenyl)pyruvate. Prephenate + NAD+ <=> 3-(4-Hydroxyphenyl)pyruvate + CO2 + NADH + H+ (R01728, EC 1.3.1.12). Catalysed by chorismate mutase / prephenate dehydrogenase: tyrA.

The pathway described above: Metabolic pathways - Dickeya solani IPO 2222
KEGG pathway dso01100
